SRR9205944.asm1 (Gibbons-Lab/2021_microbiome_course_data): Amino Acid Metabolism
Organism: an organism or community that the file does not name
31 reactions and 21 genes.
The model file names no subsystems; reactions are grouped by the subsystem or pathway that their identifiers have in BiGG, VMH, KEGG or MetaCyc, so a group may be only a fragment of its pathway.

reaction | equation | compartment | EC | gene rule | PMID
2ACLMM: 2-Acetolactate methylmutase | (S)-2-Acetolactate -> 2-Oxo-3-hydroxyisovalerate | cytosol | - | k141_131_239 | -
KARA4: (R)-2,3-Dihydroxy-3-methylbutanoate:NADP+ oxidoreductase | (R)-2,3-Dihydroxy-3-methylbutanoate + NADP+ <-> 2-Oxo-3-hydroxyisovalerate + H+ + NADPH | cytosol | - | k141_131_239 | -
2MBALDH: 2 methylbutanal dehydrogenase acid forming | 2 methylbutyraldehyde + H2O + NAD+ <-> 2 methyl butanoic acid + 2 H+ + NADH | cytosol | - | - | -
ACLS_b: Acetolactate synthase | (S)-2-Acetolactate + Thiamine diphosphate <-> Hydroxy ethyl Thiamin diphosphate + Pyruvate | cytosol | 2.2.1.6 | k141_131_242 | -
ACSERHS: O3-Acetyl-L-serine acetate-lyase (adding hydrogen sulfide) | O-Acetyl-L-serine + Reduced thioredoxin + Thiosulfate -> Acetate + L-Cysteine + Sulfite + Oxidized thioredoxin + H+ | cytosol | - | k141_11_7 | -
ASPTA4: Aspartate transaminase | 2-Oxoglutarate + L-Cysteine -> L-Glutamate + Mercaptopyruvate | cytosol | - | k141_53_11 | -
ALAD_L: L-alanine dehydrogenase | L-Alanine + H2O + NAD+ -> H+ + NADH + Ammonium + Pyruvate | cytosol | 1.4.1.1 | k141_117_42 | -
ASAD_1: Aspartate-semialdehyde dehydrogenase | 4-Phospho-L-aspartate + NADPH + H+ <-> L-Aspartate 4-semialdehyde + NADP+ + Phosphate | cytosol | - | k141_68_65 | -
CSPMDDH: Carboxyspermidine dehydrogenase | L-Aspartate 4-semialdehyde + H+ + NADPH + Putrescine -> Carboxyspermidine + H2O + NADP+ | cytosol | 1.5.1.43 | k141_121_59 | -
CSPMDDC: Carboxynorspermidine decarboxylase | Carboxyspermidine + H+ -> CO2 + Spermidine | cytosol | 4.1.1.96 | k141_32_33 | -
CBPS_1: Carbamoyl-phosphate synthase (glutamine-hydrolysing) | 2 ATP + L-Glutamine + H2O + Bicarbonate -> 2 ADP + Carbamoyl phosphate + L-Glutamate + 2 H+ + Phosphate | cytosol | - | k141_59_20 and k141_59_21 | -
DDPA_1: 3-deoxy-D-arabino-heptulosonate 7-phosphate synthetase | D-Erythrose 4-phosphate + H2O + Phosphoenolpyruvate -> 2-Dehydro-3-deoxy-D-arabino-heptonate 7-phosphate + Phosphate | cytosol | - | k141_41_232 | -
HCITS: Homocitrate synthase | Acetyl-CoA + 2-Oxoglutarate + H2O + 2 H+ -> CoA + 2 Hydroxybutane 1 2 4 tricarboxylate C7H7O7 | cytosol | - | k141_26_55 or k141_26_58 | -
IPMD_1: 3-isopropylmalate dehydrogenase | 3-Carboxy-2-hydroxy-4-methylpentanoate + NAD+ -> (2S)-2-isopropyl-3-oxosuccinate + H+ + NADH | cytosol | - | k141_26_54 | -
IPMD2: (2S)-2-isopropyl-3-oxosuccinate decarboxylation (spontaneous) | (2S)-2-isopropyl-3-oxosuccinate + H+ -> 4-Methyl-2-oxopentanoate + CO2 | cytosol | - | - | -
LASP2OA: L-Aspartate 2-oxoglutarate aminotransferase | L-Arogenate + Oxaloacetate <-> L-Aspartate + Prephenate + H+ | cytosol | - | k141_59_11 | -
ARGSS2: Argininosuccinate synthase, reversible | L-Aspartate + ATP + L-Citrulline -> AMP + N(omega)-(L-Arginino)succinate + Diphosphate + H+ | cytosol | - | k141_9_188 | -
LDAPAT: LL-diaminopimelate aminotransferase | LL-2,6-Diaminoheptanedioate + 2-Oxoglutarate -> L-Glutamate + H2O + H+ + 2,3,4,5-Tetrahydrodipicolinate | cytosol | 2.6.1.83 | k141_59_11 | -
LHISO: L-Histidinol NAD oxidoreductase | L-Histidinol + NAD+ -> H+ + L-Histidinal + NADH | cytosol | - | k141_113_63 | -
LHIST: L-Histidinal NAD oxidoreductase | H2O + L-Histidinal + NAD+ -> 2 H+ + L-Histidine + NADH | cytosol | - | k141_113_63 | -
PRATPP_1: Phosphoribosyl-ATP pyrophosphatase | H2O + 1-(5-Phosphoribosyl)-ATP -> Diphosphate + 1-(5-Phosphoribosyl)-AMP + H+ | cytosol | - | k141_48_134 | -
PTAILE: 2 oxobutanoyl coa phosphotransacetylation | 2-Methylbutanoyl-CoA + Phosphate -> 2 methylbutanoyl p + CoA | cytosol | - | k141_68_11 | -
ACKILE: 2 methylbutanoyl p acyl kinase | 2 methylbutanoyl p + ADP -> 2 methyl butanoic acid + ATP | cytosol | - | k141_68_10 | -
PTALEU: Isovaleryl coa phosphotransacetylation | Isovaleryl-CoA + Phosphate -> CoA + Isovaleryl phosphate | cytosol | - | k141_68_11 | -
ACKLEU: Isovaleryl p acyl kinase | ADP + Isovaleryl phosphate -> 3 methylbutanoic acid + ATP | cytosol | - | k141_68_10 | -
PTAVAL: Isobutyryl phosphotransacetylase | Isobutyryl-CoA + Phosphate -> CoA + Isobutyryl phosphate | cytosol | - | k141_68_11 | -
ACKVAL: Isobutyryl p acyl kinase | ADP + Isobutyryl phosphate -> 2 methylpropanoic acid + ATP | cytosol | - | k141_68_10 | -
2MPAt6: 2 methylpropanoic acid transport H symport | 2 methylpropanoic acid [cytosol] + H+ [cytosol] <-> 2 methylpropanoic acid [extracellular space] + H+ [extracellular space] | several | - | - | -
PTHRP: Phospho-threonine phosphatase | H2O + L-Threonine O-3-phosphate <-> Phosphate + L-Threonine | cytosol | - | - | -
SHKK_1: Shikimate kinase | ATP + Shikimate -> ADP + Shikimate 5-phosphate + H+ | cytosol | - | k141_118_21 | -
STPT1: Phosphoserine:homoserine phosphotransferase | L-Homoserine + O-Phospho-L-serine -> O-Phospho-L-homoserine + L-Serine | cytosol | - | - | -